# Biosynthesis of cofactors - Arthrobacter caoxuetaonis
KEGG pathway acao01240
Organism: Arthrobacter caoxuetaonis (Prokaryotes > Bacteria > Actinomycetota > Arthrobacter)
Projected from a reference pathway through KEGG orthologs, so not all of it need apply to this organism.
Class: Pathway map

Pyrimidine ribonucleotide biosynthesis, UMP => UDP/UTP,CDP/CTP (module M00052, complete in this genome):
(1) UMP <=> UDP. ATP + UMP <=> ADP + UDP (R00158, EC 2.7.4.22). Catalysed by uridylate kinase: pyrH (NF551_05710).
(2) UDP <=> UTP. ATP + UDP <=> ADP + UTP (R00156, EC 2.7.4.6). Catalysed by nucleoside-diphosphate kinase: ndk (NF551_09870).
(3) UTP => CTP. ATP + UTP + Ammonia <=> ADP + Orthophosphate + CTP (R00571, EC 6.3.4.2). Catalysed by CTP synthase: NF551_06390. Alternatively: ATP + UTP + L-Glutamine + H2O <=> ADP + Orthophosphate + CTP + L-Glutamate (R00573, EC 6.3.4.2). Catalysed by CTP synthase: NF551_06390.
(4) CTP <=> CDP. ATP + CDP <=> ADP + CTP (R00570, EC 2.7.4.6). Catalysed by nucleoside-diphosphate kinase: ndk.

Coenzyme A biosynthesis, pantothenate => CoA (module M00120, complete in this genome):
(1) Pantothenate => D-4'-Phosphopantothenate. ATP + Pantothenate <=> ADP + D-4'-Phosphopantothenate (R03018, EC 2.7.1.33). Catalysed by type I pantothenate kinase: coaA (NF551_12595).
(2) D-4'-Phosphopantothenate => (R)-4'-Phosphopantothenoyl-L-cysteine. CTP + D-4'-Phosphopantothenate + L-Cysteine <=> CMP + Diphosphate + (R)-4'-Phosphopantothenoyl-L-cysteine (R04231, EC 6.3.2.5). Catalysed by phosphopantothenoylcysteine decarboxylase / phosphopantothenate---cysteine ligase: coaBC (NF551_09105).
(3) (R)-4'-Phosphopantothenoyl-L-cysteine => Pantetheine 4'-phosphate. (R)-4'-Phosphopantothenoyl-L-cysteine <=> Pantetheine 4'-phosphate + CO2 (R03269, EC 4.1.1.36). Catalysed by phosphopantothenoylcysteine decarboxylase / phosphopantothenate---cysteine ligase: coaBC.
(4) Pantetheine 4'-phosphate => Dephospho-CoA. ATP + Pantetheine 4'-phosphate <=> Diphosphate + Dephospho-CoA (R03035, EC 2.7.7.3). Catalysed by pantetheine-phosphate adenylyltransferase: coaD (NF551_10400).
(5) Dephospho-CoA => CoA. ATP + Dephospho-CoA <=> ADP + CoA (R00130, EC 2.7.1.24). Catalysed by dephospho-CoA kinase: coaE (NF551_08210).

Adenine ribonucleotide biosynthesis, IMP => ADP,ATP (module M00049, complete in this genome):
(1) IMP => N6-(1,2-Dicarboxyethyl)-AMP. GTP + IMP + L-Aspartate <=> GDP + Orthophosphate + N6-(1,2-Dicarboxyethyl)-AMP (R01135, EC 6.3.4.4). Catalysed by adenylosuccinate synthase: NF551_00870.
(2) N6-(1,2-Dicarboxyethyl)-AMP => AMP. N6-(1,2-Dicarboxyethyl)-AMP <=> Fumarate + AMP (R01083, EC 4.3.2.2). Catalysed by adenylosuccinate lyase: purB (NF551_15935).
(3) AMP => ADP. ATP + AMP <=> 2 ADP (R00127, EC 2.7.4.3). Catalysed by adenylate kinase: NF551_12670.
(4) ADP => ATP. ATP + NDP <=> ADP + Nucleoside triphosphate (R00331, EC 2.7.4.6). Catalysed by nucleoside-diphosphate kinase: ndk.

C1-unit interconversion, prokaryotes (module M00140, complete in this genome):
(1) Tetrahydrofolate => 5,10-Methylenetetrahydrofolate. 5,10-Methylenetetrahydrofolate + Glycine + H2O <=> Tetrahydrofolate + L-Serine (R00945, EC 2.1.2.1). Catalysed by glycine hydroxymethyltransferase: NF551_04400, NF551_15775.
(2) 5,10-Methylenetetrahydrofolate <=> 5,10-Methenyltetrahydrofolate. 5,10-Methylenetetrahydrofolate + NADP+ <=> 5,10-Methenyltetrahydrofolate + NADPH (R01220, EC 1.5.1.5). Catalysed by methylenetetrahydrofolate dehydrogenase (NADP+) / methenyltetrahydrofolate cyclohydrolase: NF551_04405.
(3) 5,10-Methenyltetrahydrofolate <=> 10-Formyltetrahydrofolate. 5,10-Methenyltetrahydrofolate + H2O <=> 10-Formyltetrahydrofolate + H+ (R01655, EC 3.5.4.9). Catalysed by methylenetetrahydrofolate dehydrogenase (NADP+) / methenyltetrahydrofolate cyclohydrolase: NF551_04405.
(4) 10-Formyltetrahydrofolate => Tetrahydrofolate. Tetrahydrofolate + Formate + ATP <=> ADP + Orthophosphate + 10-Formyltetrahydrofolate (R00943, EC 6.3.4.3). Catalysed by formate--tetrahydrofolate ligase: NF551_16405.

Lipoic acid biosynthesis, plants and bacteria, octanoyl-ACP => dihydrolipoyl-E2/H (module M00881, complete in this genome):
(1) Octanoyl-[acp] => [Lipoyl-carrier protein E2]-N6-octanoyl-L-lysine. Octanoyl-[acp] + Lipoyl-carrier protein E2 <=> [Lipoyl-carrier protein E2]-N6-octanoyl-L-lysine + Acyl-carrier protein (R12427, EC 2.3.1.181). Catalysed by lipoyl(octanoyl) transferase: lipB (NF551_06905).
(2) [Lipoyl-carrier protein E2]-N6-octanoyl-L-lysine => Enzyme N6-(dihydrolipoyl)lysine. [Lipoyl-carrier protein E2]-N6-octanoyl-L-lysine + [Fe-S] cluster scaffold protein carrying a [4Fe-4S]2+ cluster + 2 S-Adenosyl-L-methionine + 2 Reduced [2Fe-2S] ferredoxin + 8 H+ <=> Enzyme N6-(dihydrolipoyl)lysine + [Fe-S] cluster scaffold protein + 2 Hydrogen sulfide + 4 Fe2+ + 2 L-Methionine + 2 5'-Deoxyadenosine + 2 Oxidized [2Fe-2S] ferredoxin (R12423, EC 2.8.1.8). Catalysed by lipoyl synthase: lipA (NF551_06900).
(3) From the substrate of step 1: Octanoyl-[acp] => [Glycine cleavage system H]-N6-octanoyl-L-lysine. Octanoyl-[acp] + Glycine cleavage system H <=> [Glycine cleavage system H]-N6-octanoyl-L-lysine + Acyl-carrier protein (R12428, EC 2.3.1.181). Catalysed by lipoyl(octanoyl) transferase: lipB.
(4) [Glycine cleavage system H]-N6-octanoyl-L-lysine => Dihydrolipoylprotein. [Glycine cleavage system H]-N6-octanoyl-L-lysine + [Fe-S] cluster scaffold protein carrying a [4Fe-4S]2+ cluster + 2 S-Adenosyl-L-methionine + 2 Reduced [2Fe-2S] ferredoxin + 8 H+ <=> Dihydrolipoylprotein + [Fe-S] cluster scaffold protein + 2 Hydrogen sulfide + 4 Fe2+ + 2 L-Methionine + 2 5'-Deoxyadenosine + 2 Oxidized [2Fe-2S] ferredoxin (R12424, EC 2.8.1.8). Catalysed by lipoyl synthase: lipA.

Riboflavin biosynthesis, plants and bacteria, GTP => riboflavin/FMN/FAD (module M00125, partly present):
(1) GTP => 2,5-Diamino-6-(5-phospho-D-ribosylamino)pyrimidin-4(3H)-one. GTP + 4 H2O <=> Formate + 2,5-Diamino-6-(5-phospho-D-ribosylamino)pyrimidin-4(3H)-one + 2 Orthophosphate (R00425, EC 3.5.4.25). Catalysed by GTP cyclohydrolase II: ribA (NF551_07570).
(2) 2,5-Diamino-6-(5-phospho-D-ribosylamino)pyrimidin-4(3H)-one => 5-Amino-6-(5'-phosphoribosylamino)uracil. 2,5-Diamino-6-(5-phospho-D-ribosylamino)pyrimidin-4(3H)-one + H2O <=> 5-Amino-6-(5'-phosphoribosylamino)uracil + Ammonia (R03459, EC 3.5.4.26). Catalysed by diaminohydroxyphosphoribosylaminopyrimidine deaminase / 5-amino-6-(5-phosphoribosylamino)uracil reductase: ribD (NF551_07555).
(3) 5-Amino-6-(5'-phosphoribosylamino)uracil => 5-Amino-6-(5'-phospho-D-ribitylamino)uracil. 5-Amino-6-(5'-phospho-D-ribitylamino)uracil + NADP+ <=> 5-Amino-6-(5'-phosphoribosylamino)uracil + NADPH + H+ (R03458, EC 1.1.1.193). Catalysed by diaminohydroxyphosphoribosylaminopyrimidine deaminase / 5-amino-6-(5-phosphoribosylamino)uracil reductase: ribD.
(4) 5-Amino-6-(5'-phospho-D-ribitylamino)uracil => 5-Amino-6-(1-D-ribitylamino)uracil. Reaction R07280. No gene is listed for this step.
(5) New starting compound: D-Ribulose 5-phosphate => L-3,4-Dihydroxybutan-2-one 4-phosphate. D-Ribulose 5-phosphate <=> L-3,4-Dihydroxybutan-2-one 4-phosphate + Formate (R07281, EC 4.1.99.12). Catalysed by 3,4-dihydroxy 2-butanone 4-phosphate synthase: ribB (NF551_07565).
(6) 5-Amino-6-(1-D-ribitylamino)uracil + L-3,4-Dihydroxybutan-2-one 4-phosphate => 6,7-Dimethyl-8-(D-ribityl)lumazine. 5-Amino-6-(1-D-ribitylamino)uracil + L-3,4-Dihydroxybutan-2-one 4-phosphate <=> 6,7-Dimethyl-8-(D-ribityl)lumazine + 2 H2O + Orthophosphate (R04457, EC 2.5.1.78). Catalysed by 6,7-dimethyl-8-ribityllumazine synthase: ribH (NF551_07575).
(7) 6,7-Dimethyl-8-(D-ribityl)lumazine => Riboflavin. 2 6,7-Dimethyl-8-(D-ribityl)lumazine <=> Riboflavin + 5-Amino-6-(1-D-ribitylamino)uracil (R00066, EC 2.5.1.9). Catalysed by riboflavin synthase: NF551_07560.
(8) Riboflavin => FMN. ATP + Riboflavin <=> ADP + FMN (R00549, EC 2.7.1.26). Catalysed by riboflavin kinase / FMN adenylyltransferase: NF551_05945.
(9) FMN => FAD. ATP + FMN <=> Diphosphate + FAD (R00161, EC 2.7.7.2). Catalysed by riboflavin kinase / FMN adenylyltransferase: NF551_05945.

Heme biosynthesis, plants and bacteria, glutamate => heme (module M00121, partly present):
(1) L-Glutamate => L-Glutamyl-tRNA(Glu). tRNA(Glu) + L-Glutamate + ATP <=> L-Glutamyl-tRNA(Glu) + Diphosphate + AMP (R05578, EC 6.1.1.17). Catalysed by glutamyl-tRNA synthetase: gluQRS (NF551_03295), gltX (NF551_10565).
(2) L-Glutamyl-tRNA(Glu) => (S)-4-Amino-5-oxopentanoate. L-Glutamyl-tRNA(Glu) + NADPH + H+ <=> (S)-4-Amino-5-oxopentanoate + tRNA(Glu) + NADP+ (R04109, EC 1.2.1.70). Catalysed by glutamyl-tRNA reductase: NF551_12010.
(3) (S)-4-Amino-5-oxopentanoate => 5-Aminolevulinate. 5-Aminolevulinate <=> (S)-4-Amino-5-oxopentanoate (R02272, EC 5.4.3.8). Catalysed by glutamate-1-semialdehyde 2,1-aminomutase: hemL (NF551_11970).
(4) 5-Aminolevulinate => Porphobilinogen. 2 5-Aminolevulinate <=> Porphobilinogen + 2 H2O (R00036, EC 4.2.1.24). Catalysed by porphobilinogen synthase: hemB (NF551_11975).
(5) Porphobilinogen => Hydroxymethylbilane. 4 Porphobilinogen + H2O <=> Hydroxymethylbilane + 4 Ammonia (R00084, EC 2.5.1.61). Catalysed by hydroxymethylbilane synthase: hemC (NF551_11985).
(6) Hydroxymethylbilane => Uroporphyrinogen III. Reaction R03165. No gene is listed for this step.
(7) Uroporphyrinogen III => Coproporphyrinogen III. Uroporphyrinogen III <=> Coproporphyrinogen III + 4 CO2 (R03197, EC 4.1.1.37). Catalysed by uroporphyrinogen decarboxylase: hemE (NF551_12005).
(8) Coproporphyrinogen III => Protoporphyrinogen IX. Reaction R03220 or R06895. No gene is listed for this step.
(9) Protoporphyrinogen IX => Protoporphyrin. Protoporphyrinogen IX + 3 Oxygen <=> Protoporphyrin + 3 Hydrogen peroxide (R03222, EC 1.3.3.4). Catalysed by protoporphyrinogen/coproporphyrinogen III oxidase: hemG (NF551_12000).
(10) Protoporphyrin => Heme. Protoporphyrin + Fe2+ <=> Heme + 2 H+ (R00310, EC 4.98.1.1). Catalysed by protoporphyrin/coproporphyrin ferrochelatase: NF551_11990.

Heme biosynthesis, bacteria, glutamyl-tRNA => coproporphyrin III => heme (module M00926, partly present):
(1) L-Glutamyl-tRNA(Glu) => (S)-4-Amino-5-oxopentanoate. Reaction R04109 (NF551_12010), as in step 2 of module M00121.
(2) (S)-4-Amino-5-oxopentanoate => 5-Aminolevulinate. Reaction R02272 (hemL), as in step 3 of module M00121.
(3) 5-Aminolevulinate => Porphobilinogen. Reaction R00036 (hemB), as in step 4 of module M00121.
(4) Porphobilinogen => Hydroxymethylbilane. Reaction R00084 (hemC), as in step 5 of module M00121.
(5) Hydroxymethylbilane => Uroporphyrinogen III. Reaction R03165. No gene is listed for this step.
(6) Uroporphyrinogen III => Coproporphyrinogen III. Reaction R03197 (hemE), as in step 7 of module M00121.
(7) Coproporphyrinogen III => Coproporphyrin III. Coproporphyrinogen III + 3 Oxygen <=> Coproporphyrin III + 3 Hydrogen peroxide (R04178, EC 1.3.3.15). Catalysed by protoporphyrinogen/coproporphyrinogen III oxidase: hemG.
(8) Coproporphyrin III => Fe-coproporphyrin III. Fe-coproporphyrin III + 2 H+ <=> Coproporphyrin III + Fe2+ (R11329, EC 4.99.1.9). Catalysed by protoporphyrin/coproporphyrin ferrochelatase: NF551_11990.
(9) Fe-coproporphyrin III => Heme. Fe-coproporphyrin III + 2 Hydrogen peroxide <=> Heme + 2 CO2 + 4 H2O (R11522, EC 1.3.98.5). Catalysed by hydrogen peroxide-dependent heme synthase: NF551_11995.

Menaquinone biosynthesis, chorismate (+ polyprenyl-PP) => menaquinol (module M00116, partly present):
(1) Chorismate <=> Isochorismate (R01717, EC 5.4.4.2). Catalysed by menaquinone-specific isochorismate synthase: NF551_13400.
(2) Isochorismate => 2-Succinyl-5-enolpyruvyl-6-hydroxy-3-cyclohexene-1-carboxylate. Isochorismate + 2-Oxoglutarate <=> 2-Succinyl-5-enolpyruvyl-6-hydroxy-3-cyclohexene-1-carboxylate + CO2 (R08165, EC 2.2.1.9). Catalysed by 2-succinyl-5-enolpyruvyl-6-hydroxy-3-cyclohexene-1-carboxylate synthase: menD (NF551_13425).
(3) 2-Succinyl-5-enolpyruvyl-6-hydroxy-3-cyclohexene-1-carboxylate => (1R,6R)-6-Hydroxy-2-succinylcyclohexa-2,4-diene-1-carboxylate. Reaction R08166. No gene is listed for this step.
(4) (1R,6R)-6-Hydroxy-2-succinylcyclohexa-2,4-diene-1-carboxylate => 2-Succinylbenzoate. 2-Succinylbenzoate + H2O <=> (1R,6R)-6-Hydroxy-2-succinylcyclohexa-2,4-diene-1-carboxylate (R04031, EC 4.2.1.113). Catalysed by o-succinylbenzoate synthase: NF551_13435.
(5) 2-Succinylbenzoate => 2-Succinylbenzoyl-CoA. ATP + 2-Succinylbenzoate + CoA <=> AMP + Diphosphate + 2-Succinylbenzoyl-CoA (R04030, EC 6.2.1.26). Catalysed by o-succinylbenzoate---CoA ligase: NF551_13680.
(6) 2-Succinylbenzoyl-CoA => 1,4-Dihydroxy-2-naphthoyl-CoA. 2-Succinylbenzoyl-CoA <=> 1,4-Dihydroxy-2-naphthoyl-CoA + H2O (R07263, EC 4.1.3.36). Catalysed by naphthoate synthase: NF551_13675.
(7) 1,4-Dihydroxy-2-naphthoyl-CoA => 1,4-Dihydroxy-2-naphthoate. Reaction R07262. No gene is listed for this step.
(8) 1,4-Dihydroxy-2-naphthoate + all-trans-Polyprenyl diphosphate => Demethylmenaquinol. all-trans-Polyprenyl diphosphate + 1,4-Dihydroxy-2-naphthoate <=> Demethylmenaquinol + Diphosphate + CO2 (R10757, EC 2.5.1.74). Catalysed by 1,4-dihydroxy-2-naphthoate polyprenyltransferase: NF551_13685.
(9) Demethylmenaquinol => Menaquinol. Demethylmenaquinol + S-Adenosyl-L-methionine <=> Menaquinol + S-Adenosyl-L-homocysteine (R09736, EC 2.1.1.163). Catalysed by demethylmenaquinone methyltransferase / 2-methoxy-6-polyprenyl-1,4-benzoquinol methylase: NF551_13395.

De novo pyrimidine biosynthesis, glutamine (+ PRPP) => UMP (module M00051, partly present):
(1) L-Glutamine => Carbamoyl phosphate. 2 ATP + L-Glutamine + HCO3- + H2O <=> 2 ADP + Orthophosphate + L-Glutamate + Carbamoyl phosphate (R00575, EC 6.3.5.5). Catalysed by carbamoyl-phosphate synthase large subunit: carB (NF551_09130); carbamoyl-phosphate synthase small subunit: carA (NF551_09135).
(2) Carbamoyl phosphate => N-Carbamoyl-L-aspartate. Carbamoyl phosphate + L-Aspartate <=> Orthophosphate + N-Carbamoyl-L-aspartate (R01397, EC 2.1.3.2). Catalysed by aspartate carbamoyltransferase catalytic subunit: NF551_09150.
(3) N-Carbamoyl-L-aspartate => (S)-Dihydroorotate. (S)-Dihydroorotate + H2O <=> N-Carbamoyl-L-aspartate (R01993, EC 3.5.2.3). Catalysed by dihydroorotase: NF551_01445, NF551_09145.
(4) (S)-Dihydroorotate => Orotate. (S)-Dihydroorotate + Quinone <=> Orotate + Hydroquinone (R01868, EC 1.3.5.2). Catalysed by dihydroorotate dehydrogenase: NF551_08890.
(5) Orotate + 5-Phospho-alpha-D-ribose 1-diphosphate => Orotidine 5'-phosphate. Orotidine 5'-phosphate + Diphosphate <=> Orotate + 5-Phospho-alpha-D-ribose 1-diphosphate (R01870, EC 2.4.2.10). Catalysed by orotate phosphoribosyltransferase: pyrE (NF551_00830).
(6) Orotidine 5'-phosphate => UMP. Orotidine 5'-phosphate <=> UMP + CO2 (R00965, EC 4.1.1.23). Catalysed by orotidine-5'-phosphate decarboxylase: pyrF (NF551_09125).

NAD biosynthesis, tryptophan => quinolinate => NAD (module M00912, partly present):
(1) L-Tryptophan => L-Formylkynurenine. L-Tryptophan + Oxygen <=> L-Formylkynurenine (R00678, EC 1.13.11.11). Catalysed by tryptophan 2,3-dioxygenase: NF551_14300.
(2) L-Formylkynurenine => L-Kynurenine. Reaction R01959. No gene is listed for this step.
(3) L-Kynurenine => 3-Hydroxy-L-kynurenine. Reaction R01960. No gene is listed for this step.
(4) 3-Hydroxy-L-kynurenine => 3-Hydroxyanthranilate. 3-Hydroxy-L-kynurenine + H2O <=> 3-Hydroxyanthranilate + L-Alanine (R02668, EC 3.7.1.3). Catalysed by kynureninase: NF551_08555.
(5) 3-Hydroxyanthranilate => 2-Amino-3-carboxymuconate semialdehyde. Reaction R02665. No gene is listed for this step.
(6) 2-Amino-3-carboxymuconate semialdehyde => Quinolinate. Quinolinate + H2O <=> 2-Amino-3-carboxymuconate semialdehyde (R04293). Non-enzymatic.
(7) Quinolinate => Nicotinate D-ribonucleotide. Nicotinate D-ribonucleotide + Diphosphate + CO2 <=> Quinolinate + 5-Phospho-alpha-D-ribose 1-diphosphate (R03348, EC 2.4.2.19). Catalysed by nicotinate-nucleotide pyrophosphorylase (carboxylating): nadC (NF551_10880).
(8) Nicotinate D-ribonucleotide => Deamino-NAD+. ATP + Nicotinate D-ribonucleotide <=> Diphosphate + Deamino-NAD+ (R03005, EC 2.7.7.18). Catalysed by nicotinate-nucleotide adenylyltransferase: nadD (NF551_09820).
(9) Deamino-NAD+ => NAD+. ATP + Deamino-NAD+ + Ammonia <=> AMP + Diphosphate + NAD+ (R00189, EC 6.3.1.5). Catalysed by NAD+ synthase: nadE (NF551_00825).

Pantothenate biosynthesis, valine/L-aspartate => pantothenate (module M00119, partly present):
(1) L-Valine <=> 3-Methyl-2-oxobutanoic acid. L-Valine + 2-Oxoglutarate <=> 3-Methyl-2-oxobutanoic acid + L-Glutamate (R01214, EC 2.6.1.42). Catalysed by branched-chain amino acid aminotransferase: NF551_10605.
(2) 3-Methyl-2-oxobutanoic acid => 2-Dehydropantoate. 5,10-Methylenetetrahydrofolate + 3-Methyl-2-oxobutanoic acid + H2O <=> Tetrahydrofolate + 2-Dehydropantoate (R01226, EC 2.1.2.11). Catalysed by 3-methyl-2-oxobutanoate hydroxymethyltransferase: panB (NF551_06855).
(3) 2-Dehydropantoate => (R)-Pantoate. Reaction R02472. No gene is listed for this step.
(4) New starting compound: L-Aspartate => beta-Alanine. L-Aspartate <=> beta-Alanine + CO2 (R00489, EC 4.1.1.11). Catalysed by aspartate 1-decarboxylase: NF551_14325.
(5) (R)-Pantoate + beta-Alanine => Pantothenate. ATP + (R)-Pantoate + beta-Alanine <=> AMP + Diphosphate + Pantothenate (R02473, EC 6.3.2.1). Catalysed by pantoate--beta-alanine ligase: panC (NF551_00500).

Molybdenum cofactor biosynthesis, GTP => molybdenum cofactor (module M00880, partly present):
(1) GTP => (8S)-3',8-Cyclo-7,8-dihydroguanosine 5'-triphosphate. GTP + S-Adenosyl-L-methionine + Reduced acceptor <=> (8S)-3',8-Cyclo-7,8-dihydroguanosine 5'-triphosphate + 5'-Deoxyadenosine + L-Methionine + Acceptor (R09394, EC 4.1.99.22). Catalysed by GTP 3',8-cyclase: moaA (NF551_05970).
(2) (8S)-3',8-Cyclo-7,8-dihydroguanosine 5'-triphosphate => Precursor Z. (8S)-3',8-Cyclo-7,8-dihydroguanosine 5'-triphosphate + H2O <=> Precursor Z + Diphosphate (R11372, EC 4.6.1.17). Catalysed by cyclic pyranopterin monophosphate synthase: moaC (NF551_05990).
(3) Precursor Z => Molybdopterin. Precursor Z + 2 Thiocarboxy-[sulfur-carrier protein] <=> Molybdopterin + 2 Sulfur-carrier protein (R09395, EC 2.8.1.12). Catalysed by molybdopterin synthase catalytic subunit: NF551_06000.
(4) Molybdopterin => Adenylated molybdopterin. Reaction R09726. No gene is listed for this step.
(5) Adenylated molybdopterin => Molybdoenzyme molybdenum cofactor. Adenylated molybdopterin + Molybdate <=> Molybdoenzyme molybdenum cofactor + AMP + H2O (R09735, EC 2.10.1.1). Catalysed by molybdopterin molybdotransferase: NF551_02900, NF551_05985.

Further reactions:
* Malonyl-[acp] methyl ester => 3-Ketoglutaryl-[acp] methyl ester. Malonyl-[acp] methyl ester + Malonyl-[acyl-carrier protein] <=> 3-Ketoglutaryl-[acp] methyl ester + CO2 + Acyl-carrier protein (R10115, EC 2.3.1.179). Catalysed by 3-oxoacyl-[acyl-carrier-protein] synthase II: NF551_01200, fabF (NF551_10200).
* 3-Ketoglutaryl-[acp] methyl ester => 3-Hydroxyglutaryl-[acp] methyl ester. 3-Ketoglutaryl-[acp] methyl ester + NADPH + H+ <=> 3-Hydroxyglutaryl-[acp] methyl ester + NADP+ (R10116, EC 1.1.1.100). Catalysed by 3-oxoacyl-[acyl-carrier protein] reductase: NF551_01190, NF551_06515, NF551_08445, NF551_08545.
* Glutaryl-[acp] methyl ester => 3-Ketopimeloyl-[acp] methyl ester. Glutaryl-[acp] methyl ester + Malonyl-[acyl-carrier protein] <=> 3-Ketopimeloyl-[acp] methyl ester + CO2 + Acyl-carrier protein (R10119, EC 2.3.1.179). Catalysed by 3-oxoacyl-[acyl-carrier-protein] synthase II: NF551_01200, fabF.
* 3-Ketopimeloyl-[acp] methyl ester => 3-Hydroxypimeloyl-[acp] methyl ester. 3-Ketopimeloyl-[acp] methyl ester + NADPH + H+ <=> 3-Hydroxypimeloyl-[acp] methyl ester + NADP+ (R10120, EC 1.1.1.100). Catalysed by 3-oxoacyl-[acyl-carrier protein] reductase: NF551_01190, NF551_06515, NF551_08445, NF551_08545.
* Thiamin monophosphate => Thiamin diphosphate. ATP + Thiamin monophosphate <=> ADP + Thiamin diphosphate (R00617, EC 2.7.4.16). Catalysed by thiamine-monophosphate kinase: thiL (NF551_10540).
* 2-Methoxy-6-all-trans-polyprenyl-1,4-benzoquinol => 5-Methoxy-2-methyl-3-(all-trans-polyprenyl)benzene-1,4-diol. S-Adenosyl-L-methionine + 2-Methoxy-6-all-trans-polyprenyl-1,4-benzoquinol <=> S-Adenosyl-L-homocysteine + 5-Methoxy-2-methyl-3-(all-trans-polyprenyl)benzene-1,4-diol (R09737, EC 2.1.1.201). Catalysed by demethylmenaquinone methyltransferase / 2-methoxy-6-polyprenyl-1,4-benzoquinol methylase: NF551_13395.
* D-Fructose 6-phosphate => D-Mannose 6-phosphate. D-Mannose 6-phosphate <=> D-Fructose 6-phosphate (R00772, EC 5.3.1.8). Catalysed by mannose-6-phosphate isomerase: manA (NF551_04730), NF551_07230.
* 7,8-Dihydroneopterin => 6-(Hydroxymethyl)-7,8-dihydropterin. 7,8-Dihydroneopterin <=> Glycolaldehyde + 6-(Hydroxymethyl)-7,8-dihydropterin (R03504, EC 4.1.2.25). Catalysed by 7,8-dihydroneopterin aldolase/epimerase/oxygenase: folB (NF551_00470).
* 6-(Hydroxymethyl)-7,8-dihydropterin => Dihydropteroate. 6-(Hydroxymethyl)-7,8-dihydropterin + 4-Aminobenzoate <=> Dihydropteroate + H2O (R03066, EC 2.5.1.15). Catalysed by dihydropteroate synthase: folP (NF551_00465), folP (NF551_08075).
* 6-Hydroxymethyl-7,8-dihydropterin diphosphate => Dihydropteroate. 6-Hydroxymethyl-7,8-dihydropterin diphosphate + 4-Aminobenzoate <=> Diphosphate + Dihydropteroate (R03067, EC 2.5.1.15). Catalysed by dihydropteroate synthase: folP.
* Dihydropteroate => Dihydrofolate. ATP + Dihydropteroate + L-Glutamate <=> ADP + Orthophosphate + Dihydrofolate (R02237, EC 6.3.2.12, 6.3.2.17). Catalysed by dihydrofolate synthase / folylpolyglutamate synthase: NF551_09880.
* Dihydrofolate <=> Tetrahydrofolate. Tetrahydrofolate + NAD+ <=> Dihydrofolate + NADH + H+ (R00936, EC 1.5.1.3). Catalysed by dihydrofolate reductase: NF551_13040, NF551_17680.
* Dihydrofolate <=> Tetrahydrofolate. Tetrahydrofolate + NADP+ <=> Dihydrofolate + NADPH + H+ (R00939, EC 1.5.1.3). Catalysed by dihydrofolate reductase: NF551_13040, NF551_17680.
* D-Glucose 1-phosphate => UDP-glucose. UTP + D-Glucose 1-phosphate <=> Diphosphate + UDP-glucose (R00289, EC 2.7.7.9). Catalysed by UTP--glucose-1-phosphate uridylyltransferase: galU (NF551_12375).
* 2-Oxo-3-hydroxy-4-phosphobutanoate <=> O-Phospho-4-hydroxy-L-threonine. O-Phospho-4-hydroxy-L-threonine + 2-Oxoglutarate <=> 2-Oxo-3-hydroxy-4-phosphobutanoate + L-Glutamate (R05085, EC 2.6.1.52). Catalysed by phosphoserine aminotransferase: serC (NF551_02860).
* Pyridoxine phosphate => Pyridoxal phosphate. Pyridoxine phosphate + Oxygen <=> Hydrogen peroxide + Pyridoxal phosphate (R00278, EC 1.4.3.5). Catalysed by pyridoxamine 5'-phosphate oxidase: NF551_06290.
* Iminoaspartate => Quinolinate. Quinolinate + 2 H2O + Orthophosphate <=> Iminoaspartate + Glycerone phosphate (R04292, EC 2.5.1.72). Catalysed by quinolinate synthase: nadA (NF551_10885).
* 3-Aminopropanal => beta-Alanine. 3-Aminopropanal + NAD+ + H2O <=> beta-Alanine + NADH + H+ (R00904, EC 1.2.1.3). Catalysed by aldehyde dehydrogenase (NAD+): NF551_00350.
* D-Ribose 5-phosphate + D-Glyceraldehyde 3-phosphate + L-Glutamine => Pyridoxal phosphate. D-Ribose 5-phosphate + D-Glyceraldehyde 3-phosphate + L-Glutamine <=> Pyridoxal phosphate + L-Glutamate + 3 H2O + Orthophosphate (R10089, EC 4.3.3.6). Catalysed by pyridoxal 5'-phosphate synthase pdxS subunit: pdxS (NF551_09480); pyridoxal 5'-phosphate synthase pdxT subunit: pdxT (NF551_09440).
* Chorismate => 4-Amino-4-deoxychorismate. Chorismate + L-Glutamine <=> 4-Amino-4-deoxychorismate + L-Glutamate (R01716, EC 2.6.1.85). Catalysed by para-aminobenzoate synthetase component II: NF551_00095; para-aminobenzoate synthetase: NF551_14165.
* 4-Amino-4-deoxychorismate => 4-Aminobenzoate. 4-Amino-4-deoxychorismate <=> 4-Aminobenzoate + Pyruvate (R05553, EC 4.1.3.38). Catalysed by 4-amino-4-deoxychorismate lyase: NF551_14175.
* Phylloquinone => Phylloquinol. Phylloquinone + NADH + H+ <=> Phylloquinol + NAD+ (R03816, EC 1.6.5.2). Catalysed by NAD(P)H dehydrogenase (quinone): NF551_07170.
* Heme => Heme O. Heme + H2O + trans,trans-Farnesyl diphosphate <=> Heme O + Diphosphate (R07411, EC 2.5.1.141). Catalysed by heme o synthase: NF551_08365.
* Heme O => Heme A. Heme O + H2O + 2 Acceptor <=> Heme A + 2 Reduced acceptor (R07412, EC 1.17.99.9). Catalysed by heme a synthase: NF551_08370.
* GTP => 7,8-Dihydroneopterin 3'-triphosphate. GTP + H2O <=> 7,8-Dihydroneopterin 3'-triphosphate + Formate (R00424, EC 3.5.4.16). Catalysed by GTP cyclohydrolase IA: folE (NF551_00460).
* Menaquinone => Menaquinol. Menaquinone + H+ + NADH <=> Menaquinol + NAD+ (R02964, EC 1.6.5.2). Catalysed by NAD(P)H dehydrogenase (quinone): NF551_07170.
* NAD+ => NADP+. ATP + NAD+ <=> ADP + NADP+ (R00104, EC 2.7.1.23). Catalysed by NAD+ kinase: NF551_06380.
* Dihydrofolate <=> Folate. Dihydrofolate + NAD+ <=> Folate + NADH + H+ (R02235, EC 1.5.1.3). Catalysed by dihydrofolate reductase: NF551_13040, NF551_17680.
* Folate => Tetrahydrofolate. Tetrahydrofolate + 2 NAD+ <=> Folate + 2 NADH + 2 H+ (R00937, EC 1.5.1.3). Catalysed by dihydrofolate reductase: NF551_13040, NF551_17680.
* Tetrahydrofolate <=> THF-L-glutamate. ATP + Tetrahydrofolate + L-Glutamate <=> ADP + Orthophosphate + THF-L-glutamate (R00942, EC 6.3.2.17). Catalysed by dihydrofolate synthase / folylpolyglutamate synthase: NF551_09880.
* Folate => Tetrahydrofolate. Tetrahydrofolate + 2 NADP+ <=> Folate + 2 NADPH + 2 H+ (R00940, EC 1.5.1.3). Catalysed by dihydrofolate reductase: NF551_13040, NF551_17680.
* Dihydrofolate <=> Folate. Dihydrofolate + NADP+ <=> Folate + NADPH + H+ (R02236, EC 1.5.1.3). Catalysed by dihydrofolate reductase: NF551_13040, NF551_17680.
* Enzyme N6-(dihydrolipoyl)lysine <=> Enzyme N6-(lipoyl)lysine. Enzyme N6-(dihydrolipoyl)lysine + NAD+ <=> Enzyme N6-(lipoyl)lysine + NADH + H+ (R07618, EC 1.8.1.4). Catalysed by dihydrolipoyl dehydrogenase: lpdA (NF551_06995), lpdA (NF551_08065).
* Pyridoxal <=> Pyridoxal phosphate. ATP + Pyridoxal <=> ADP + Pyridoxal phosphate (R00174, EC 2.7.1.35). Catalysed by pyridoxine kinase: thiD (NF551_01690).
* L-Methionine => S-Adenosyl-L-methionine. Orthophosphate + Diphosphate + S-Adenosyl-L-methionine <=> ATP + L-Methionine + H2O (R00177, EC 2.5.1.6). Catalysed by S-adenosylmethionine synthetase: metK (NF551_09100).
* Nicotinamide => Nicotinate. Nicotinamide + H2O <=> Nicotinate + Ammonia (R01268, EC 3.5.1.19). Catalysed by nicotinamidase/pyrazinamidase: NF551_11020.
* Nicotinate => Nicotinate D-ribonucleotide. Nicotinate D-ribonucleotide + Diphosphate + ADP + Orthophosphate <=> Nicotinate + 5-Phospho-alpha-D-ribose 1-diphosphate + ATP + H2O + H+ (R01724, EC 6.3.4.21). Catalysed by nicotinate phosphoribosyltransferase: NF551_11015.
* Pyridoxine <=> Pyridoxine phosphate. ATP + Pyridoxine <=> ADP + Pyridoxine phosphate (R01909, EC 2.7.1.35). Catalysed by pyridoxine kinase: thiD.
* L-Cysteine => [Enzyme]-S-sulfanylcysteine. [Enzyme]-cysteine + L-Cysteine <=> [Enzyme]-S-sulfanylcysteine + L-Alanine (R07460, EC 2.8.1.7). Catalysed by cysteine desulfurase: NF551_10875, NF551_11810.
* Octanoic acid => [Lipoyl-carrier protein E2]-N6-octanoyl-L-lysine. ATP + Octanoic acid + Lipoyl-carrier protein E2 <=> [Lipoyl-carrier protein E2]-N6-octanoyl-L-lysine + AMP + Diphosphate (R12429, EC 6.3.1.20). Catalysed by lipoate---protein ligase: NF551_08485.
* 7,8-Dihydrobiopterin => Tetrahydrobiopterin. Tetrahydrobiopterin + NADP+ <=> 7,8-Dihydrobiopterin + NADPH + H+ (R11765, EC 1.5.1.3). Catalysed by dihydrofolate reductase: NF551_13040, NF551_17680.
* THF-polyglutamate <=> THF-polyglutamate. ATP + THF-polyglutamate(n) + L-Glutamate <=> ADP + Orthophosphate + THF-polyglutamate(n+1) (R04241, EC 6.3.2.17). Catalysed by dihydrofolate synthase / folylpolyglutamate synthase: NF551_09880.

Other genes on the map:
* folK (NF551_00475): 2-amino-4-hydroxy-6-hydroxymethyldihydropteridine diphosphokinase [K00950; EC 2.7.6.3]

Modules complete in this genome:
* Adenine ribonucleotide biosynthesis, IMP => ADP,ATP (M00049)
* Pyrimidine ribonucleotide biosynthesis, UMP => UDP/UTP,CDP/CTP (M00052)
* C1-unit interconversion, prokaryotes (M00140)
* Coenzyme A biosynthesis, pantothenate => CoA (M00120)
* Lipoic acid biosynthesis, plants and bacteria, octanoyl-ACP => dihydrolipoyl-E2/H (M00881)
* Pyridoxal phosphate biosynthesis, R5P + glyceraldehyde-3P + glutamine => pyridoxal-P (M00916)
